blankName (saracardoso/Metabolic_Models): Glycerophospholipid metabolism
Organism: Homo sapiens
94 reactions and 109 genes.

- ATP + glycerol → ADP + H+ + sn-glycerol-3-phosphate in the mitochondria. MAR00448 (EC 2.7.1.30), encoded by GK5 or GK2 or GK or GK3. PMID 6316940.
- sn-glycerol-3-phosphate + acyl-CoA pool → CoA + 1-acylglycerol-3P pool in the mitochondria. MAR00579 (EC 2.3.1.15), encoded by GPAM or GPAT3 or GPAT4 or GPAT2. PMID 12573444, 17170135, 17389595.
- 1-acylglycerol-3P pool + acyl-CoA pool → CoA + phosphatidate-CL pool in the mitochondria. MAR00580 (EC 2.3.1.51), encoded by ABHD5 or AGPAT4 or MBOAT2 or AGPAT5 or AGPAT3 or AGPAT2 or MBOAT1 or LCLAT1 or AGPAT1. PMID 16620771.
- CTP + H+ + phosphatidate-CL pool → CDP-diacylglycerol-CL pool + PPi in the mitochondria. MAR00581 (EC 2.7.7.41), encoded by CDS2 or CDS1. PMID 1330695, 9115637.
- CDP-diacylglycerol-CL pool + sn-glycerol-3-phosphate → CMP + H+ + PGP-CL pool in the mitochondria. MAR00582 (EC 2.7.8.5), encoded by PGS1. PMID 10799718, 12531542, 566612.
- H2O + PGP-CL pool → PG-CL pool + Pi in the mitochondria. MAR00584 (EC 3.1.3.27), no gene assigned. PMID 10799718, 12531542, 566612. Closed in the default model.
- CDP-diacylglycerol-CL pool + PG-CL pool → CL pool + CMP + H+ in the mitochondria. MAR00586 (EC 2.7.8.-), encoded by CRLS1. PMID 10799718, 12531542, 1550861, 566612, 7833797.
- DHAP + H+ + NADH → NAD+ + sn-glycerol-3-phosphate in the peroxisome. MAR00481 (EC 1.1.1.8), encoded by GPD1L or GPD1. PMID 17045662, 7772607. Closed in the default model.
- 1-acylglycerol-3P pool + acyl-CoA pool → CoA + phosphatidate-LD-PC pool in the cytosol. MAR00589 (EC 2.3.1.51), encoded by ABHD5 or AGPAT4 or MBOAT2 or AGPAT5 or AGPAT3 or AGPAT2 or MBOAT1 or LCLAT1 or AGPAT1. PMID 16620771. Closed in the default model.
- H2O + phosphatidate-LD-PC pool → 1,2-diacylglycerol-LD-PC pool + Pi in the cytosol. MAR00597 (EC 3.1.3.4), encoded by PLPP1 or LPIN2 or PLPPR2 or PLPPR4 or PLPPR3 or LPIN3 or LPIN1 or PLPP2 or PLPP5 or PLPP3 or PLPP4. PMID 8403799, 9370313. Closed in the default model.
- 1,2-diacylglycerol-LD-PC pool + CDP-choline → CMP + H+ + PC-LD pool in the cytosol. MAR00625 (EC 2.7.8.2), encoded by CHPT1 or CEPT1. PMID 3029085, 6295501.
- PC-LD pool + serine → choline + PS-LD pool in the cytosol. MAR00623 (EC 2.7.8.29), encoded by PTDSS1. PMID 10718344, 10600531. Closed in the default model.
- ATP + choline → ADP + H+ + phosphocholine in the cytosol. MAR00636 (EC 2.7.1.32), encoded by CHKB or CHKA. PMID 11964179, 1618328, 199433, 9370318. Closed in the default model.
- CTP + H+ + phosphocholine → CDP-choline + PPi in the cytosol. MAR00638 (EC 2.7.7.15), encoded by PCYT1B or PCYT1A. PMID 10480912, 2557076, 8385107, 9593753.
- 1,2-diacylglycerol-bile-PC pool + CDP-choline → bile-PC pool + CMP + H+ in the cytosol. MAR00468 (EC 2.7.8.2), encoded by CHPT1 or CEPT1. PMID 3029085, 6295501. Closed in the default model.
- H2O + phosphocholine → choline + Pi in the cytosol. MAR08424 (EC 3.1.3.75), encoded by PHOSPHO1. Closed in the default model.
- acetyl-CoA + choline → acetylcholine + CoA in the cytosol. MAR00640 (EC 2.3.1.6), encoded by CHAT. Closed in the default model.
- acetylcholine + H2O → acetate + choline + H+ in the cytosol. MAR00641 (EC 3.1.1.7, 3.1.1.8), encoded by ACHE or BCHE. Closed in the default model.
- H+ + PS-LD pool → CO2 + PE-LD pool in the cytosol. MAR00627 (EC 4.1.1.65), encoded by PISD.
- PE-LD pool + serine → ethanolamine + PS-LD pool in the cytosol. MAR00622 (EC 2.7.8.29), encoded by PTDSS2. PMID 15052332. Closed in the default model.
- ethanolamine → acetaldehyde + H+ + NH3 in the cytosol. MAR00647 (EC 4.3.1.7), no gene assigned. Closed in the default model.
- ATP + ethanolamine → ADP + ethanolamine-phosphate + H+ in the cytosol. MAR00648 (EC 2.7.1.82), encoded by CHKB or CHKA or ETNK1 or ETNK2. PMID 216713, 9370318.
- ethanolamine-phosphate + H2O → ethanolamine + Pi in the cytosol. MAR00649 (EC 3.1.3.75), encoded by PHOSPHO1. PMID 14983068. Closed in the default model.
- CTP + ethanolamine-phosphate + H+ → CDP-ethanolamine + PPi in the cytosol. MAR00651 (EC 2.7.7.14), encoded by PCYT2. PMID 8385107. Closed in the default model.
- 1,2-diacylglycerol-LD-PE pool + CDP-ethanolamine → CMP + H+ + PE-LD pool in the cytosol. MAR00614 (EC 2.7.8.1), encoded by CEPT1 or SELENOI. PMID 17132865. Closed in the default model.
- H2O + PE-LD pool → ethanolamine + H+ + phosphatidate-LD-PE pool in the cytosol. MAR00642 (EC 3.1.4.4), encoded by PLD1 or PLD3 or PLD2 or PLD4. PMID 1869526. Closed in the default model.
- H2O + phosphatidate-LD-PE pool → 1,2-diacylglycerol-LD-PE pool + Pi in the cytosol. MAR00598 (EC 3.1.3.4), encoded by PLPP1 or LPIN2 or PLPPR2 or PLPPR4 or PLPPR3 or LPIN3 or LPIN1 or PLPP2 or PLPP5 or PLPP3 or PLPP4. PMID 8403799, 9370313.
- H2O + PE-LD pool → 1-acyl-PE pool + H+ + fatty acid pool in the cytosol. MAR00643 (EC 3.1.1.4), encoded by PLA2G10 or PLA2G3 or PLA2G4C or PLA2G4A or PLA2G2D or PLA2G12A or PLA2G5 or PLA2G12B or PLA2G2F or PLA2G4D or PLB1 or PLA2G4F or JMJD7-PLA2G4B or PLA2G1B or PLAAT3 or PLA2G6 or PLA2G2C or PLA2G4E or PLA2G2A or PLA2G2E or PLA2G4B.
- 1-acyl-PE pool + acyl-CoA pool → CoA + PE-LD pool in the cytosol. MAR00644 (EC 2.3.1.23), encoded by LPCAT2 or LPCAT3 or LPCAT1 or LPCAT4. Closed in the default model.
- PE-LD pool + SAM → H+ + PE-NME-LD pool + SAH in the cytosol. MAR00653 (EC 2.1.1.17), encoded by PEMT. Closed in the default model.
- PE-NME-LD pool + SAM → H+ + PPE-NME2-LD pool + SAH in the cytosol. MAR00654 (EC 2.1.1.17), encoded by PEMT. PMID 12431977. Closed in the default model.
- PPE-NME2-LD pool + SAM → H+ + PC-LD pool + SAH in the cytosol. MAR00657 (EC 2.1.1.17), encoded by PEMT. PMID 12431977. Closed in the default model.
- H2O + PC-LD pool → choline + H+ + phosphatidate-LD-PC pool in the cytosol. MAR00629 (EC 3.1.4.4), encoded by PLD1 or PLD3 or PLD2 or PLD4 or PLD6. PMID 10425394, 10818442, 1869526. Closed in the default model.
- H2O + PC-LD pool → 2-lysolecithin pool + H+ + fatty acid pool in the cytosol. MAR00630 (EC 3.1.1.4), encoded by PLA2G10 or PLA2G3 or PLA2G4C or PLA2G4A or PLA2G2D or PLA2G12A or PLA2G5 or PLA2G12B or PLA2G2F or PLA2G4D or PLB1 or PLA2G4F or JMJD7-PLA2G4B or PLA2G1B or PLAAT3 or PLA2G6 or PLA2G2C or PLA2G4E or PLA2G2A or PLA2G2E or PLA2G4B. PMID 11275266, 14744027, 7356635. Closed in the default model.
- 2-lysolecithin pool + acyl-CoA pool → CoA + PC-LD pool in the cytosol. MAR00632 (EC 2.3.1.23), encoded by LPCAT2 or LPCAT3 or LPCAT1 or LPCAT4.
- cholesterol + PC-LD pool → 2-lysolecithin pool + cholesterol-ester pool in the cytosol. MAR00634 (EC 2.3.1.43), encoded by LCAT. PMID 4335615, 4340992, 9829992. Closed in the default model.
- 2-lysolecithin pool + H2O → H+ + sn-glycerol-3-PC + fatty acid pool in the cytosol. MAR00633 (EC 3.1.1.5), encoded by LYPLA2 or PNPLA6 or PLA2G15 or LGALS13 or CLC or PLA2G4A or LYPLA1 or PNPLA7 or PNPLA8 or PLB1 or ASPG or CLCF1. Closed in the default model.
- H2O + sn-glycerol-3-PC → choline + H+ + sn-glycerol-3-phosphate in the cytosol. MAR00635 (EC 3.1.4.2), encoded by GPCPD1.
- sn-glycerol-3-phosphate [cytosol] + ubiquinone [mitochondria] → DHAP [cytosol] + ubiquinol [mitochondria]. MAR00483 (EC 1.1.5.3), encoded by GPD2. PMID 11955283, 2115809, 2923620, 3338458, 340460, 8401296, 8549872, 8579375, 9171333, 9244403, 9559543. Closed in the default model.
- DHAP + H+ + NADPH → NADP+ + sn-glycerol-3-phosphate in the cytosol. MAR00478 (EC 1.1.1.94), encoded by GPD1. PMID 16460752. Closed in the default model.
- FAD + sn-glycerol-3-phosphate → DHAP + FADH2 in the cytosol. MAR00482 (EC 1.1.5.3), encoded by GPD2.
- DHAP + H+ + NADH → NAD+ + sn-glycerol-3-phosphate in the cytosol. MAR00479 (EC 1.1.1.8), encoded by GPD1L or GPD1. PMID 17045662, 7772607. Closed in the default model.
- sn-glycerol-3-phosphate + CDP-diacylglycerol-CL pool → CMP + H+ + PGP-CL pool in the cytosol. Phosphatidyl-CMP: Glycerophosphate Phosphatidyltransferase (EC 2.7.8.11), encoded by PGS1. PMID 10799718. Closed in the default model.
- H2O + PGP-CL pool → Pi + PG-CL pool in the cytosol. Phosphatidylglycerol Phosphate Phosphatase (Homo Sapiens) (EC 3.1.3.27), encoded by PTPMT1. PMID 10799718.
- PG-CL pool + CDP-diacylglycerol-CL pool → CL pool + CMP + H+ in the cytosol. Cardiolipin Synthase (Homo Sapiens) (EC 2.3.1.21), encoded by CRLS1. PMID 10799718.
- H2O + sn-glycerol-3-PC → glycerol + H+ + phosphocholine in the cytosol. MAR09805 (EC 3.1.4.38), encoded by ENPP6. Closed in the default model.
- ATP + glycerol → ADP + H+ + sn-glycerol-3-phosphate in the cytosol. MAR00450 (EC 2.7.1.30), encoded by GK5 or GK2 or GK or GK3. PMID 15845384, 6316940. Closed in the default model.
- H2O + sn-glycerol-3-PC → choline + H+ + Glycerol 2-Phosphate in the cytosol. Glycerophosphocholine Phosphodiesterase (EC 3.1.4.2), encoded by GPCPD1. PMID 182119, 3829393.
- alkyl-glycerone-3-phosphate + 2 H+ + NADPH + fatty acid pool → 2-acyl-1-alkyl-sn-glycero-3-phosphate + H2O + NADP+ in the cytosol. MAR07597, no gene assigned. Closed in the default model.
- 1-acyl-PE pool + H2O → H+ + sn-glycerol-3-PE + fatty acid pool in the cytosol. MAR00645 (EC 3.1.1.5), encoded by LYPLA2 or PNPLA6 or PLA2G15 or LGALS13 or CLC or PLA2G4A or LYPLA1 or PNPLA7 or PNPLA8 or PLB1 or ASPG or CLCF1.
- H2O + sn-glycerol-3-PE → ethanolamine + H+ + sn-glycerol-3-phosphate in the cytosol. MAR00646 (EC 3.1.4.2), encoded by GPCPD1.
- 1,2-diacylglycerol-LD-PS pool + CDP-ethanolamine → CMP + H+ + PE-PS-LD pool in the cytosol. MAR00615 (EC 2.7.8.1), encoded by CEPT1 or SELENOI. PMID 17132865. Closed in the default model.
- CO2 + PE-PS-LD pool → H+ + PS-LD pool in the cytosol. MAR00616 (EC 4.1.1.65), encoded by PISD. PMID 15052332, 6859873, 9211308. Closed in the default model.
- H2O + PS-LD pool → H+ + phosphatidate-LD-PS pool + serine in the cytosol. MAR00660 (EC 3.1.4.4), encoded by PLD1 or PLD3 or PLD2 or PLD4. PMID 11182251.
- H2O + phosphatidate-LD-PS pool → 1,2-diacylglycerol-LD-PS pool + Pi in the cytosol. MAR00599 (EC 3.1.3.4), encoded by PLPP1 or LPIN2 or PLPPR2 or PLPPR4 or PLPPR3 or LPIN3 or LPIN1 or PLPP2 or PLPP5 or PLPP3 or PLPP4. PMID 8403799, 9370313.
- ethanolamine-phosphate + SAM → H+ + N-methylethanolamine-phosphate + SAH in the cytosol. MAR04627 (EC 2.1.1.103), encoded by CYP27A1. PMID 2403362. Closed in the default model.
- N-methylethanolamine-phosphate + SAM → 2 H+ + phosphodimethylethanolamine + SAH in the cytosol. MAR04838 (EC 2.1.1.103), encoded by CYP27A1. PMID 2403362. Closed in the default model.
- phosphodimethylethanolamine + SAM → phosphocholine + SAH in the cytosol. MAR04839 (EC 2.1.1.103), encoded by CYP27A1. PMID 2403362. Closed in the default model.
- 1-acylglycerol-3P pool + acyl-CoA pool → CoA + phosphatidate-LD-PE pool in the cytosol. MAR00590 (EC 2.3.1.51), encoded by ABHD5 or AGPAT4 or MBOAT2 or AGPAT5 or AGPAT3 or AGPAT2 or MBOAT1 or LCLAT1 or AGPAT1. PMID 16620771. Closed in the default model.
- 1-acylglycerol-3P pool + acyl-CoA pool → CoA + phosphatidate-LD-PS pool in the cytosol. MAR00591 (EC 2.3.1.51), encoded by ABHD5 or AGPAT4 or MBOAT2 or AGPAT5 or AGPAT3 or AGPAT2 or MBOAT1 or LCLAT1 or AGPAT1. PMID 16620771. Closed in the default model.
- 1-acylglycerol-3P pool + acyl-CoA pool → CoA + phosphatidate-LD-PI pool in the cytosol. MAR00592 (EC 2.3.1.51), encoded by ABHD5 or AGPAT4 or MBOAT2 or AGPAT5 or AGPAT3 or AGPAT2 or MBOAT1 or LCLAT1 or AGPAT1. PMID 16620771. Closed in the default model.
- H2O + phosphatidate-LD-PI pool → 1,2-diacylglycerol-LD-PI pool + Pi in the cytosol. MAR00600 (EC 3.1.3.4), encoded by PLPP1 or LPIN2 or PLPPR2 or PLPPR4 or PLPPR3 or LPIN3 or LPIN1 or PLPP2 or PLPP5 or PLPP3 or PLPP4. PMID 8403799, 9370313. Closed in the default model.
- CDP-diacylglycerol-LD-PI pool + PPi ⇌ CTP + H+ + phosphatidate-LD-PI pool in the cytosol. MAR00607 (EC 2.7.7.41), encoded by CDS2 or CDS1. PMID 1330695, 9370329.
- CTP + H+ + phosphatidate-LD-PI pool → CDP-diacylglycerol-LD-PI pool + PPi in the cytosol. Phosphatidate Cytidylyltransferase (EC 2.7.7.41), encoded by CDS2 or CDS1. Closed in the default model.
- CDP-diacylglycerol-LD-PI pool + inositol → CMP + H+ + PI pool in the cytosol. MAR00610 (EC 2.7.8.11), encoded by CDIPT. PMID 9370331.
- 1-acylglycerol-3P pool + acyl-CoA pool → CoA + phosphatidate-LD-SM pool in the cytosol. MAR00593 (EC 2.3.1.51), encoded by ABHD5 or AGPAT4 or MBOAT2 or AGPAT5 or AGPAT3 or AGPAT2 or MBOAT1 or LCLAT1 or AGPAT1. PMID 16620771.
- H2O + phosphatidate-LD-SM pool → 1,2-diacylglycerol-LD-SM pool + Pi in the cytosol. MAR00601 (EC 3.1.3.4), encoded by PLPP1 or LPIN2 or PLPPR2 or PLPPR4 or PLPPR3 or LPIN3 or LPIN1 or PLPP2 or PLPP5 or PLPP3 or PLPP4. PMID 8403799, 9370313.
- 1-acylglycerol-3P-bile-PC pool + acyl-CoA-bile-PC pool → CoA + phosphatidate-bile-PC pool in the cytosol. MAR00594 (EC 2.3.1.51), encoded by ABHD5 or AGPAT4 or MBOAT2 or AGPAT5 or AGPAT3 or AGPAT2 or MBOAT1 or LCLAT1 or AGPAT1. PMID 16620771. Closed in the default model.
- H2O + phosphatidate-bile-PC pool → 1,2-diacylglycerol-bile-PC pool + Pi in the cytosol. MAR00602 (EC 3.1.3.4), encoded by PLPP1 or LPIN2 or PLPPR2 or PLPPR4 or PLPPR3 or LPIN3 or LPIN1 or PLPP2 or PLPP5 or PLPP3 or PLPP4. PMID 15258914, 17463059. Closed in the default model.
- CDP-diacylglycerol-LD-PI pool + inositol → CMP + H+ + PI pool in the endoplasmic reticulum. MAR00613 (EC 2.7.8.11), encoded by CDIPT. PMID 9370331.
- NADP+ + 1-acylglycerol-3P pool ⇌ acylglycerone-phosphate + H+ + NADPH in the cytosol. MAR07591 (EC 1.1.1.2), encoded by AKR1A1. PMID 7669785.
- acylglycerone-phosphate + Hydroxy Alkyl Chain → alkyl-glycerone-3-phosphate + H+ + fatty acid pool in the peroxisome. MAR07594 (EC 2.5.1.26), encoded by AGPS.
- 2-acetyl-1-alkyl-sn-glycero-3-phosphocholine + H2O → 1-organyl-2-lyso-sn-glycero-3-phosphocholine + acetate + H+ in the extracellular. MAR07612 (EC 3.1.1.47), encoded by PLA2G7. Closed in the default model.
- ATP + glycerone → ADP + DHAP + H+ in the extracellular. MAR07755 (EC 2.7.1.29), encoded by TKFC. Closed in the default model.
- acetylcholine + CoA → acetyl-CoA + choline in the nucleus. MAR08362 (EC 2.3.1.6), encoded by CHAT. Closed in the default model.
- acetylcholine + H2O → acetate + choline + H+ in the extracellular. MAR08421 (EC 3.1.1.7, 3.1.1.8), encoded by ACHE or BCHE. Closed in the default model.
- 2-acetyl-1-alkyl-sn-glycero-3-phosphocholine + H2O → 1-alkyl-2-lysoglycerol-3-phosphocholine + acetate + H+ in the extracellular. MAR08519 (EC 3.1.1.47), encoded by PLA2G7. Closed in the default model.
- 1-radyl-2-acyl-sn-glycero-3-phosphocholine + H2O → 1-alkyl-2-lysoglycerol-3-phosphocholine + H+ + fatty acid pool in the cytosol. MAR08522, no gene assigned. Closed in the default model.
- 1-alkyl-2-lysoglycerol-3-phosphocholine + acetyl-CoA → 2-acetyl-1-alkyl-sn-glycero-3-phosphocholine + CoA in the cytosol. MAR08521, encoded by LPCAT2 or LPCAT1 or LPCAT4. Closed in the default model.
- 2-acetyl-1-alkyl-sn-glycero-3-phosphocholine + H2O → 1-organyl-2-lyso-sn-glycero-3-phosphocholine + acetate + H+ in the cytosol. MAR07611 (EC 3.1.1.47), encoded by PAFAH1B1 or PAFAH1B3 or PAFAH2 or ASPG or PAFAH1B2. Closed in the default model.
- 1-organyl-2-lyso-sn-glycero-3-phosphocholine + acetyl-CoA → 2-acetyl-1-alkyl-sn-glycero-3-phosphocholine + CoA in the cytosol. MAR07613 (EC 2.3.1.67), encoded by LPCAT2 or LPCAT1. Closed in the default model.
- 2-acetyl-1-alkyl-sn-glycero-3-phosphocholine + H2O → 1-alkyl-2-lysoglycerol-3-phosphocholine + acetate + H+ in the cytosol. MAR08518 (EC 3.1.1.47), encoded by PAFAH1B1 or PAFAH1B3 or PAFAH2 or ASPG or PAFAH1B2. Closed in the default model.
- 1-alkyl-2-lysoglycerol-3-phosphocholine + H2O → choline + H+ + 1-Alkyl-Sn-Glycerol 3-Phosphate in the cytosol. RE3378C (EC 1.14.14.1), no gene assigned. Closed in the default model.
- acetyl-CoA + 1-Alkyl-Sn-Glycerol 3-Phosphate ⇌ CoA + 1-Alkyl-2-Acetyl-Sn-Glycerol 3-Phosphate in the cytosol. RE3039C, no gene assigned.
- H2O + 1-Alkyl-2-Acetyl-Sn-Glycerol 3-Phosphate ⇌ 1-alkyl-2-acetyl-sn-glycerol + Pi in the cytosol. Alkylacetylglycerophosphatase (EC 3.1.3.59), no gene assigned. PMID 8786821.
- H2O + PC-LD pool → choline + H+ + phosphatidate-LD-PC pool in the Golgi apparatus. MAR08523 (EC 3.1.4.4), encoded by PLD1 or PLD3 or PLD2 or PLD4. Closed in the default model.
- CTP + H+ + phosphatidate-LD-PI pool → PPi + CDP-diacylglycerol-LD-PI pool in the mitochondria. Phosphatidate Cytidylyltransferase (EC 2.7.7.41), encoded by CDS2 or CDS1. Closed in the default model.
- 1,2-diacylglycerol-LD-TAG pool + ATP → ADP + H+ + phosphatidate-LD-TAG pool in the nucleus. Diacylglycerol Phosphate Kinase (Homo Sapiens) (EC 2.7.1.107), encoded by DGKZ or DGKI. Closed in the default model.
- PE-LD pool + 3 SAM → 3 H+ + PC-LD pool + 3 SAH in the endoplasmic reticulum. Phosphatidylethanolamine N-Methyltransferase (EC 2.1.1.17), encoded by PEMT. PMID 9989271. Closed in the default model.
- H2O + PC-LD pool → choline + H+ + phosphatidate-LD-PC pool in the endoplasmic reticulum. MAR08525 (EC 3.1.4.4), encoded by PLD1 or PLD3 or PLD2 or PLD4. Closed in the default model.
- H+ + PS-LD pool → CO2 + PE-LD pool in the mitochondria. Phosphatidylserine Decarboxylase (EC 4.1.1.65), encoded by PISD. PMID 15052331, 9370338. Closed in the default model.
- PE-LD pool + 3 SAM → 3 H+ + 3 SAH + PC-LD pool in the mitochondria. Phosphatidylethanolamine N-Methyltransferase (EC 2.1.1.17), encoded by PEMT. PMID 9989271. Closed in the default model.
- H2O + PC-LD pool → choline + H+ + phosphatidate-LD-PC pool in the mitochondria. Choline Phosphatase (EC 3.1.4.4), encoded by PLD1. PMID 11481335, 8530346. Closed in the default model.
- alkyl-glycerone-3-phosphate + H+ + NADPH → NADP+ + 1-Alkyl-Sn-Glycerol 3-Phosphate in the cytosol. Alcohol Dehydrogenase (NADP+) (EC 1.1.1.2), encoded by AKR1A1. PMID 3615425.

Genes: GK5, GK2, GK, GK3, CHPT1, CEPT1, GPD1, GPD1L, GPD2, GPAM, GPAT3, GPAT4, GPAT2, ABHD5, AGPAT4, MBOAT2, AGPAT5, AGPAT3, AGPAT2, MBOAT1, LCLAT1, AGPAT1, CDS2, CDS1, PGS1, CRLS1, PLPP1, LPIN2, PLPPR2, PLPPR4, PLPPR3, LPIN3, LPIN1, PLPP2, PLPP5, PLPP3, PLPP4, CDIPT, SELENOI, PISD, PTDSS2, PTDSS1, PLD1, PLD3, PLD2, PLD4, PLD6, PLA2G10, PLA2G3, PLA2G4C, PLA2G4A, PLA2G2D, PLA2G12A, PLA2G5, PLA2G12B, PLA2G2F, PLA2G4D, PLB1, PLA2G4F, JMJD7-PLA2G4B, PLA2G1B, PLAAT3, PLA2G6, PLA2G2C, PLA2G4E, PLA2G2A, PLA2G2E, PLA2G4B, LPCAT2, LPCAT3, LPCAT1, LPCAT4, LYPLA2, PNPLA6, PLA2G15, LGALS13, CLC, LYPLA1, PNPLA7, PNPLA8, ASPG, CLCF1, LCAT, GPCPD1, CHKB, CHKA, PCYT1B, PCYT1A, CHAT, ACHE, BCHE, ETNK1, ETNK2, PHOSPHO1, PCYT2, PEMT, CYP27A1, AKR1A1, AGPS, PAFAH1B1, PAFAH1B3, PAFAH2, PAFAH1B2, PLA2G7, TKFC, ENPP6, DGKZ, DGKI, PTPMT1